Cardiolipin Biosynthesis CL(20:3(8Z,11Z,14Z)/20:3(8Z,11Z,14Z)/20:3(8Z,11Z,14Z)/20:5(5Z,8Z,11Z,14Z,17Z)) (SMP0086698, PW087717)

Organism: Caenorhabditis elegans
Category: Metabolite Pathway / Metabolic

Summary
Cardiolipin (CL) is an important component of the inner mitochondrial membrane where it constitutes about 20% of the total lipid composition. It is essential for the optimal function of numerous enzymes that are involved in mitochondrial energy metabolism (Wikipedia). Cardiolipin biosynthesis occurs mainly in the mitochondria, but there also exists an alternative synthesis route for CDP-diacylglycerol that takes place in the endoplasmic reticulum. This second route may supplement this pathway. All membrane-localized enzymes are coloured dark green in the image. First, dihydroxyacetone phosphate (or glycerone phosphate) from glycolysis is used by the cytosolic enzyme glycerol-3-phosphate dehydrogenase [NAD(+)] to synthesize sn-glycerol 3-phosphate. Second, the mitochondrial outer membrane enzyme glycerol-3-phosphate acyltransferase esterifies an acyl-group to the sn-1 position of sn-glycerol 3-phosphate to form 1-acyl-sn-glycerol 3-phosphate (lysophosphatidic acid or LPA). Third, the enzyme 1-acyl-sn-glycerol-3-phosphate acyltransferase converts LPA into phosphatidic acid (PA or 1,2-diacyl-sn-glycerol 3-phosphate) by esterifying an acyl-group to the sn-2 position of the glycerol backbone. PA is then transferred to the inner mitochondrial membrane to continue cardiolipin synthesis. Fourth, magnesium-dependent phosphatidate cytidylyltransferase catalyzes the conversion of PA into CDP-diacylglycerol. Fifth, CDP-diacylglycerol--glycerol-3-phosphate 3-phosphatidyltransferase synthesizes phosphatidylglycerophosphate (PGP). Sixth, phosphatidylglycerophosphatase and protein-tyrosine phosphatase dephosphorylates PGP to form phosphatidylglycerol (PG). Last, cardiolipin synthase catalyzes the synthesis of cardiolipin by transferring a phosphatidyl group from a second CDP-diacylglycerol to PG.

Proteins
Probable glycerol-3-phosphate dehydrogenase 2 (gpdh-2, P34517); Probable cardiolipin synthase (CMP-forming) (crls-1, O01916); Uncharacterized protein (F13D11.3, Q19388); CDP-diacylglycerol--glycerol-3-phosphate 3-phosphatidyltransferase (pgs-1, Q9BL79); Phosphatidate cytidylyltransferase (cdgs-1, P53439); Putative 1-acyl-sn-glycerol-3-phosphate acyltransferase acl-1 (acl-1, Q93841); Probable glycerol-3-phosphate acyltransferase, mitochondrial (acl-6, Q22949)

Metabolites
CDP-DG(20:3(8Z,11Z,14Z)/20:3(8Z,11Z,14Z)); CDP-DG(20:3(8Z,11Z,14Z)/20:5(5Z,8Z,11Z,14Z,17Z)); CL(20:3(8Z,11Z,14Z)/20:3(8Z,11Z,14Z)/20:3(8Z,11Z,14Z)/20:5(5Z,8Z,11Z,14Z,17Z)); Coenzyme A; Cytidine monophosphate; Cytidine triphosphate; Dihomo-gamma-Linolenoyl-CoA; Dihydroxyacetone phosphate; Glycerol 3-phosphate; Hydrogen Ion; LPA(20:3(8Z,11Z,14Z)/0:0); NAD; NADH; PA(20:3(8Z,11Z,14Z)/20:3(8Z,11Z,14Z)); PG(20:3(8Z,11Z,14Z)/20:3(8Z,11Z,14Z)); PGP(20:3(8Z,11Z,14Z)/20:3(8Z,11Z,14Z)); Phosphate; Pyrophosphate; Water

Reactions
1. NADH + Dihydroxyacetone phosphate + Hydrogen Ion => NAD + Glycerol 3-phosphate; catalysed by Glycerol-3-phosphate dehydrogenase [NAD(+)], cytoplasmic (gpdh-2)
2. Dihomo-gamma-Linolenoyl-CoA + Glycerol 3-phosphate => Coenzyme A + LPA(20:3(8Z,11Z,14Z)/0:0); catalysed by Probable glycerol-3-phosphate acyltransferase, mitochondrial (acl-6)
3. Dihomo-gamma-Linolenoyl-CoA + LPA(20:3(8Z,11Z,14Z)/0:0) => Coenzyme A + PA(20:3(8Z,11Z,14Z)/20:3(8Z,11Z,14Z)); catalysed by Putative 1-acyl-sn-glycerol-3-phosphate acyltransferase acl-1 (acl-1)
4. Transport: PA(20:3(8Z,11Z,14Z)/20:3(8Z,11Z,14Z)) [Mitochondrial Outer Membrane] => PA(20:3(8Z,11Z,14Z)/20:3(8Z,11Z,14Z)) [Mitochondrial Inner Membrane]
5. Cytidine triphosphate + PA(20:3(8Z,11Z,14Z)/20:3(8Z,11Z,14Z)) => CDP-DG(20:3(8Z,11Z,14Z)/20:3(8Z,11Z,14Z)) + Pyrophosphate; catalysed by Phosphatidate cytidylyltransferase (cdgs-1); EC 2.7.7.41
6. CDP-DG(20:3(8Z,11Z,14Z)/20:3(8Z,11Z,14Z)) + Glycerol 3-phosphate => Cytidine monophosphate + PGP(20:3(8Z,11Z,14Z)/20:3(8Z,11Z,14Z)); catalysed by CDP-diacylglycerol--glycerol-3-phosphate 3-phosphatidyltransferase (pgs-1); EC 2.7.8.5
7. PGP(20:3(8Z,11Z,14Z)/20:3(8Z,11Z,14Z)) + Water => PG(20:3(8Z,11Z,14Z)/20:3(8Z,11Z,14Z)) + Phosphate; catalysed by Uncharacterized protein (F13D11.3)
8. PG(20:3(8Z,11Z,14Z)/20:3(8Z,11Z,14Z)) + CDP-DG(20:3(8Z,11Z,14Z)/20:5(5Z,8Z,11Z,14Z,17Z)) => Cytidine monophosphate + CL(20:3(8Z,11Z,14Z)/20:3(8Z,11Z,14Z)/20:3(8Z,11Z,14Z)/20:5(5Z,8Z,11Z,14Z,17Z)); catalysed by Probable cardiolipin synthase (CMP-forming) (crls-1)

Linked pathways
Glycolysis via Dihydroxyacetone phosphate

References
PMID 22409430, PMID 28978773, PMID 26121959, PMID 7906398, PMID 9851916, PMID 24449268